Tryptophan metabolism - Bifidobacterium bifidum PRL2010
KEGG pathway bbp00380
Organism: Bifidobacterium bifidum PRL2010 (Prokaryotes > Bacteria > Actinomycetota > Bifidobacterium)
Projected from a reference pathway through KEGG orthologs, so not all of it need apply to this organism.
Class: Metabolism > Amino acid metabolism

Reactions
- Indole-3-acetaldehyde => Indole-3-acetate. Indole-3-acetaldehyde + NAD+ + H2O <=> Indole-3-acetate + NADH + H+ (R02678, EC 1.2.1.3). Catalysed by aldehyde dehydrogenase (NAD+): aldH (BBPR_1364).
- 2-Oxoadipate => Glutaryl-CoA. 2-Oxoadipate + CoA + NAD+ <=> Glutaryl-CoA + CO2 + NADH + H+ (R01933, EC 1.2.1.-). Catalysed by dihydrolipoyl dehydrogenase: pdhD (BBPR_0690).
- 5-Hydroxyindoleacetaldehyde => 5-Hydroxyindoleacetate. 5-Hydroxyindoleacetaldehyde + NAD+ + H2O <=> 5-Hydroxyindoleacetate + H+ + NADH (R04903, EC 1.2.1.3). Catalysed by aldehyde dehydrogenase (NAD+): aldH.
